Alanine, aspartate and glutamate metabolism in Polaromonas naphthalenivorans (strain CJ2)
Subsystem of Path2Models BMID000000141582, a genome-scale metabolic model of Polaromonas naphthalenivorans (strain CJ2). It holds 31 reactions and 47 genes.
The model assigns no subsystems; reactions are grouped by the KEGG pathway of their KEGG reaction, so a group may be only a fragment of its pathway. Arrows are two-way because the pipeline did not curate directions.

reaction | equation | compartment | EC | gene rule | PMID
MNXR55597_i: 5-phosphoribosylamine:diphosphate phospho-alpha-D-ribosyltransferase (glutamate-amidating) | H2O + L-glutamine zwitterion + 5-phosphoribosyl diphosphate ⇌ diphosphate(3-) + 5-phosphonato-D-ribosylaminium(1-) + L-glutamate | intracellular | 2.4.2.14 | Pnap_1092 or MetaCyc_GJ8X_1106_MONOMER | -
MNXR33037_i: hydrogen-carbonate:L-glutamine amido-ligase (ADP-forming, carbamate-phosphorylating) | H2O + 2 ATP + L-glutamine zwitterion + bicarbonate ⇌ 2 H(+) + carbamoyl phosphate(2-) + 2 ADP + L-glutamate + phosphate | intracellular | 6.3.5.5 | Pnap_1774 or Pnap_1775 or MetaCyc_GJ8X_482_MONOMER or MetaCyc_GJ8X_1803_MONOMER or MetaCyc_GJ8X_1802_MONOMER | -
MNXR856_i: carbamoyl-phosphate:L-aspartate carbamoyltransferase | H(+) + N-carbamoyl-L-aspartate(2-) + phosphate ⇌ carbamoyl phosphate(2-) + L-aspartate(1-) | intracellular | 2.1.3.2 | Pnap_3345 or MetaCyc_GJ8X_3393_MONOMER | -
MNXR54990_i: IMP:L-aspartate ligase (GDP-forming) | H(+) + IMP(2-) + L-aspartate(1-) + GTP ⇌ 2 H(+) + GDP(2-) + N(6)-(1,2-dicarboxylatoethyl)-AMP(4-) + phosphate | intracellular | 6.3.4.4 | Pnap_1883 or MetaCyc_GJ8X_1912_MONOMER | -
MNXR514_i: N6-(1,2-dicarboxyethyl)AMP AMP-lyase (fumarate-forming) | AMP + fumarate(2-) ⇌ N(6)-(1,2-dicarboxylatoethyl)-AMP(4-) | intracellular | 4.3.2.2 | Pnap_3914 or MetaCyc_GJ8X_3969_MONOMER | -
MNXR33036_i: L-aspartate:L-glutamine amido-ligase (AMP-forming) | H2O + ATP + L-glutamine zwitterion + L-aspartate(1-) ⇌ H(+) + diphosphate(3-) + AMP + L-asparagine zwitterion + L-glutamate | intracellular | 6.3.5.4 | Pnap_4494 or Pnap_0442 or Pnap_1919 or Pnap_0684 or Pnap_4019 or MetaCyc_GJ8X_4548_MONOMER | -
MNXR842_i: L-Asparagine amidohydrolase | NH4(+) + L-aspartate(1-) ⇌ L-asparagine zwitterion + H2O | intracellular | 3.5.1.1, 3.5.1.38, 3.5.5.4 | Pnap_1919 or Pnap_0442 or Pnap_4494 or MetaCyc_GJ8X_1950_MONOMER | -
MNXR844_i: L-aspartate:ammonia ligase (AMP-forming) | H(+) + diphosphate(3-) + AMP + L-asparagine zwitterion ⇌ NH4(+) + ATP + L-aspartate(1-) | intracellular | 6.3.1.1, 6.3.5.4 | Pnap_0442 or Pnap_1919 or Pnap_4494 or MetaCyc_GJ8X_4548_MONOMER | -
MNXR863_i: L-Aspartic acid:oxygen oxidoreductase (deaminating) | H2O + dioxygen + L-aspartate(1-) ⇌ NH4(+) + hydrogen peroxide + oxaloacetate | intracellular | 1.4.3.15, 1.4.3.16, 1.4.3.2 | Pnap_0956 | -
MNXR32818_i: L-glutamate:NAD+ oxidoreductase (deaminating) | H2O + NAD(+) + L-glutamate ⇌ H(+) + NADH(2-) + NH4(+) + 2-oxoglutarate | intracellular | 1.4.1.2, 1.4.1.3, 1.4.1.4 | Pnap_2078 or Pnap_1441 or Pnap_0684 or Pnap_4019 or MetaCyc_GJ8X_2112_MONOMER | -
MNXR32635_i: L-Alanine:2-oxoglutarate aminotransferase | pyruvate + L-glutamate ⇌ 2-oxoglutarate + L-alanine zwitterion | intracellular | 2.6.1.2 | Pnap_2232 or MetaCyc_GJ8X_2266_MONOMER | -
MNXR31609_i: L-Glutamate:NADP+ oxidoreductase (transaminating) | H(+) + 2-oxoglutarate + L-glutamine zwitterion + NADPH ⇌ NADP(+) + 2 L-glutamate | intracellular | 1.4.1.13 | Pnap_0684 or Pnap_4019 or Pnap_1441 or Pnap_2078 or Pnap_4494 or MetaCyc_GJ8X_691_MONOMER | -
MNXR31608_i: L-glutamate:NAD+ oxidoreductase (transaminating) | H(+) + NADH(2-) + 2-oxoglutarate + L-glutamine zwitterion ⇌ NAD(+) + 2 L-glutamate | intracellular | 1.4.1.14 | Pnap_0684 or Pnap_4019 or Pnap_1441 or Pnap_2078 or Pnap_4494 | -
MNXR33333_i: L-Glutamate:NADP+ oxidoreductase (deaminating) | H2O + NADP(+) + L-glutamate ⇌ H(+) + NH4(+) + 2-oxoglutarate + NADPH | intracellular | 1.4.1.13, 1.4.1.2, 1.4.1.3, 1.4.1.4 | Pnap_1441 or Pnap_0684 or Pnap_2078 or Pnap_4019 or MetaCyc_GJ8X_691_MONOMER | -
MNXR30569_i: 4-aminobutanoate:2-oxoglutarate aminotransferase | 4-oxobutanoate + L-glutamate ⇌ 4-aminobutanoate + 2-oxoglutarate | intracellular | 2.6.1.19 | Pnap_2630 or MetaCyc_GJ8X_2666_MONOMER | -
MNXR22781_i: 4-aminobutyrate transaminase (pyruvate dependent) | 4-oxobutanoate + L-alanine zwitterion ⇌ 4-aminobutanoate + pyruvate | intracellular | 2.6.1.-, 2.6.1.96 | Pnap_2630 | -
MNXR574_i: L-Alanine:glyoxylate aminotransferase | pyruvate + glycine ⇌ L-alanine zwitterion + glyoxylate | intracellular | 2.6.1.44 | Pnap_2232 | -
MNXR621_i: L-Alanine:NAD+ oxidoreductase (deaminating) | H2O + L-alanine zwitterion + NAD(+) ⇌ H(+) + NADH(2-) + NH4(+) + pyruvate | intracellular | 1.4.1.1 | Pnap_2232 | -
MNXR4909_i: Succinate-semialdehyde:NAD+ oxidoreductase | 2 H(+) + NADH(2-) + succinate(2-) ⇌ 4-oxobutanoate + H2O + NAD(+) | intracellular | 1.2.1.16, 1.2.1.24 | Pnap_0160 or Pnap_2636 | -
MNXR32068_i: (S)-1-pyrroline-5-carboxylate:NAD+ oxidoreductase | 2 H2O + (S)-1-pyrroline-5-carboxylate + NAD(+) ⇌ H(+) + NADH(2-) + L-glutamate | intracellular | 1.5.1.-, 1.5.1.12 | Pnap_4070 | -
MNXR32767_i: L-Glutamate:ammonia ligase (ADP-forming) | H(+) + L-glutamine zwitterion + ADP + phosphate ⇌ NH4(+) + ATP + L-glutamate | intracellular | 6.3.1.2 | Pnap_2780 or Pnap_2864 or Pnap_0442 or MetaCyc_GJ8X_2817_MONOMER or MetaCyc_GJ8X_2903_MONOMER | -
MNXR32746_i: L-Glutamine amidohydrolase | H2O + L-glutamine zwitterion ⇌ NH4(+) + L-glutamate | intracellular | 1.4.1.13, 1.4.7.1, 3.5.1.2, 3.5.1.38, 4.3.3.6, 6.3.5.4, 6.3.5.5 | Pnap_0442 or Pnap_2780 or Pnap_2864 or MetaCyc_GJ8X_482_MONOMER or MetaCyc_GJ8X_1803_MONOMER or MetaCyc_GJ8X_690_MONOMER or MetaCyc_GJ8X_691_MONOMER or MetaCyc_GJ8X_1802_MONOMER or MetaCyc_GJ8X_4548_MONOMER or MetaCyc_GJ8X_449_MONOMER | -
MNXR32829_i: (S)-1-pyrroline-5-carboxylate:NADP+ oxidoreductase | 2 H2O + (S)-1-pyrroline-5-carboxylate + NADP(+) ⇌ H(+) + NADPH + L-glutamate | intracellular | 1.5.1.12 | Pnap_4070 or MetaCyc_GJ8X_4125_MONOMER | -
MNXR37162_i: L-glutamine:D-fructose-6-phosphate isomerase (deaminating) | L-glutamine zwitterion + beta-D-fructofuranose 6-phosphate(2-) ⇌ 2-ammonio-2-deoxy-D-glucopyranose 6-phosphate(1-) + L-glutamate | intracellular | 2.6.1.16 | Pnap_0536 or MetaCyc_GJ8X_543_MONOMER | -
MNXR32641_i: L-Aspartate:2-oxoglutarate aminotransferase | oxaloacetate + L-glutamate ⇌ 2-oxoglutarate + L-aspartate(1-) | intracellular | 2.6.1.1 | Pnap_2232 or MetaCyc_GJ8X_1437_MONOMER | -
MNXR783_i: L-Citrulline:L-aspartate ligase (AMP-forming) | H(+) + diphosphate(3-) + AMP + (N(omega)-L-arginino)succinate(1-) ⇌ L-citrulline zwitterion + ATP + L-aspartate(1-) | intracellular | 6.3.4.5 | Pnap_1082 or MetaCyc_GJ8X_1096_MONOMER | -
MNXR869_i: L-Aspartate ammonia-lyase | NH4(+) + fumarate(2-) ⇌ L-aspartate(1-) | intracellular | 3.5.1.38, 4.3.1.1 | Pnap_0442 | -
MNXR14595_i: L-alanine:oxaloacetate aminotransferase | pyruvate + L-aspartate(1-) ⇌ L-alanine zwitterion + oxaloacetate | intracellular | 2.6.1.12 | Pnap_2232 | -
MNXR6370_i: Carbon-dioxide:ammonia ligase (ADP-forming,carbamate-phosphorylating) | 3 H(+) + carbamoyl phosphate(2-) + 2 ADP + phosphate ⇌ CO(2) + NH4(+) + H2O + 2 ATP | intracellular | 6.3.4.16 | MetaCyc_GJ8X_482_MONOMER or MetaCyc_GJ8X_1803_MONOMER | -
MNXR4910_i: Succinate-semialdehyde:NADP+ oxidoreductase | 2 H(+) + succinate(2-) + NADPH ⇌ 4-oxobutanoate + H2O + NADP(+) | intracellular | 1.2.1.16, 1.2.1.79 | Pnap_0160 or Pnap_2636 or MetaCyc_GJ8X_2672_MONOMER | -
MNXR782_i: 2-(Nomega-L-arginino)succinate arginine-lyase (fumarate-forming) | L-argininium(1+) + fumarate(2-) ⇌ (N(omega)-L-arginino)succinate(1-) | intracellular | 4.3.2.1 | Pnap_3098 or MetaCyc_GJ8X_3144_MONOMER | -

Genes: Pnap_1092, MetaCyc_GJ8X_1106_MONOMER, Pnap_3914, MetaCyc_GJ8X_3969_MONOMER, Pnap_1883, MetaCyc_GJ8X_1912_MONOMER, Pnap_1774, Pnap_1775, MetaCyc_GJ8X_482_MONOMER, MetaCyc_GJ8X_1803_MONOMER, MetaCyc_GJ8X_1802_MONOMER, Pnap_3345, MetaCyc_GJ8X_3393_MONOMER, Pnap_4494, Pnap_0442, Pnap_1919, Pnap_0684, Pnap_4019, MetaCyc_GJ8X_4548_MONOMER, MetaCyc_GJ8X_1950_MONOMER, Pnap_0956, Pnap_1082, MetaCyc_GJ8X_1096_MONOMER, Pnap_3098, MetaCyc_GJ8X_3144_MONOMER, Pnap_2232, MetaCyc_GJ8X_2266_MONOMER, Pnap_0160, Pnap_2636, MetaCyc_GJ8X_2672_MONOMER, Pnap_1441, Pnap_2078, MetaCyc_GJ8X_691_MONOMER, MetaCyc_GJ8X_2112_MONOMER, Pnap_2630, MetaCyc_GJ8X_2666_MONOMER, Pnap_2780, Pnap_2864, MetaCyc_GJ8X_2817_MONOMER, MetaCyc_GJ8X_2903_MONOMER, MetaCyc_GJ8X_690_MONOMER, MetaCyc_GJ8X_449_MONOMER, Pnap_4070, MetaCyc_GJ8X_4125_MONOMER, Pnap_0536, MetaCyc_GJ8X_543_MONOMER, MetaCyc_GJ8X_1437_MONOMER